N-Glycan biosynthesis in an organism or community that the file does not name
Subsystem of Model Exported from COBRA Toolbox (Apolinario8/UC_projeto), a genome-scale metabolic model of an organism or community that the file does not name. It holds 26 reactions and 28 genes.
The model file names no subsystems; reactions are grouped by the subsystem or pathway that their identifiers have in BiGG, VMH, KEGG or MetaCyc, so a group may be only a fragment of its pathway.

1. chitobiosyldiphosphodolichol beta-mannosyltransferase
   PP-Dol(-a1)GlcNAc(4-b1)GlcNAc + GDP-D-mannose => PP-Dol(-a1)GlcNAc(4-b1)GlcNAc(4-b1)Man + GDP + H+  (cytoplasm)
   Genes: COBRAProtein162 [maker_Scaffold_90-augustus-gene-0.15]

2. alpha-1,3-mannosyltransferase (doldpglcnacglcnacmanman)
   PP-Dol(-a1)GlcNAc(4-b1)GlcNAc(4-b1)Man + GDP-D-mannose => PP-Dol(-a1)GlcNAc(4-b1)GlcNAc(4-b1)Man(3-a1)Man + GDP + H+  (cytoplasm)
   Genes: COBRAProtein459 [maker_Scaffold_511-augustus-gene-0.55]

3. alpha-1,6-mannosyltransferase (doldpglcnacglcnacman(man)man)
   PP-Dol(-a1)GlcNAc(4-b1)GlcNAc(4-b1)Man(3-a1)Man + GDP-D-mannose => PP-Dol(-a1)GlcNAc(4-b1)GlcNAc(4-b1)Man[(6-a1)Man](3-a1)Man + GDP + H+  (cytoplasm)
   Genes: COBRAProtein459 [maker_Scaffold_511-augustus-gene-0.55]

4. alpha-1,2-mannosyltransferase (doldpglcnacglcnacman(man)manman)
   PP-Dol(-a1)GlcNAc(4-b1)GlcNAc(4-b1)Man[(6-a1)Man](3-a1)Man + GDP-D-mannose => PP-Dol(-a1)GlcNAc(4-b1)GlcNAc(4-b1)Man[(6-a1)Man](3-a1)Man(2-a1)Man + GDP + H+  (cytoplasm)
   Genes: COBRAProtein457 [genemark_Scaffold_635-abinit-gene-0.25]

5. alpha-1,2-mannosyltransferase (doldpglcnacglcnacman(man)manmanman)
   PP-Dol(-a1)GlcNAc(4-b1)GlcNAc(4-b1)Man[(6-a1)Man](3-a1)Man(2-a1)Man + GDP-D-mannose => PP-Dol(-a1)GlcNAc(4-b1)GlcNAc(4-b1)Man[(6-a1)Man](3-a1)Man(2-a1)Man(2-a1)Man + GDP + H+  (cytoplasm)
   Genes: COBRAProtein457 [genemark_Scaffold_635-abinit-gene-0.25]

6. dolichyl-phosphate-mannose-glycolipid alpha-mannosyltransferase (doldpglcnacglcnacman(manman)manmanman)
   PP-Dol(-a1)GlcNAc(4-b1)GlcNAc(4-b1)Man[(6-a1)Man](3-a1)Man(2-a1)Man(2-a1)Man + Dolichyl phosphate D-mannose => PP-Dol(-a1)GlcNAc(4-b1)GlcNAc(4-b1)Man[(6-a1)Man(3-a1)Man](3-a1)Man(2-a1)Man(2-a1)Man + Dolichol phosphate + H+  (cytoplasm)

7. alpha-1,2-mannosyltransferase (doldpglcnacglcnacman(manmanman)manmanman)
   PP-Dol(-a1)GlcNAc(4-b1)GlcNAc(4-b1)Man[(6-a1)Man(3-a1)Man](3-a1)Man(2-a1)Man(2-a1)Man + Dolichyl phosphate D-mannose => PP-Dol(-a1)GlcNAc(4-b1)GlcNAc(4-b1)Man[(6-a1)Man(3-a1)Man(2-a1)Man](3-a1)Man(2-a1)Man(2-a1)Man + Dolichol phosphate + H+  (cytoplasm)
   Genes: COBRAProtein458 [genemark_Scaffold_791-abinit-gene-0.27]

8. dolichyl-phosphate-mannose-glycolipid alpha-mannosyltransferase (doldpglcnacglcnacman(man(man)manman)manmanman)
   PP-Dol(-a1)GlcNAc(4-b1)GlcNAc(4-b1)Man[(6-a1)Man(3-a1)Man(2-a1)Man](3-a1)Man(2-a1)Man(2-a1)Man + Dolichyl phosphate D-mannose => PP-Dol(-a1)GlcNAc(4-b1)GlcNAc(4-b1)Man[(6-a1)Man[(6-a1)Man](3-a1)Man(2-a1)Man](3-a1)Man(2-a1)Man(2-a1)Man + Dolichol phosphate + H+  (cytoplasm)
   Genes: COBRAProtein456 [genemark_Scaffold_221-abinit-gene-0.28]

9. alpha-1,2-mannosyltransferase (doldpglcnacglcnacman(man(manman)manman)manmanman)
   PP-Dol(-a1)GlcNAc(4-b1)GlcNAc(4-b1)Man[(6-a1)Man[(6-a1)Man](3-a1)Man(2-a1)Man](3-a1)Man(2-a1)Man(2-a1)Man + Dolichyl phosphate D-mannose => PP-Dol(-a1)GlcNAc(4-b1)GlcNAc(4-b1)Man[(6-a1)Man[(6-a1)Man(2-a1)Man](3-a1)Man(2-a1)Man](3-a1)Man(2-a1)Man(2-a1)Man + Dolichol phosphate + H+  (cytoplasm)
   Genes: COBRAProtein457 [genemark_Scaffold_635-abinit-gene-0.25]

10. alpha-1,3-glucosyltransferase (doldpglcnacglcnacman(man(manman)manman)manmanmanglc)
   PP-Dol(-a1)GlcNAc(4-b1)GlcNAc(4-b1)Man[(6-a1)Man[(6-a1)Man(2-a1)Man](3-a1)Man(2-a1)Man](3-a1)Man(2-a1)Man(2-a1)Man + Dolichyl beta-D-glucosyl phosphate => PP-Dol(-a1)GlcNAc(4-b1)GlcNAc(4-b1)Man[(6-a1)Man[(6-a1)Man(2-a1)Man](3-a1)Man(2-a1)Man](3-a1)Man(2-a1)Man(2-a1)Man(3-a1)Glc + Dolichol phosphate + H+  (cytoplasm)
   Genes: COBRAProtein450 [maker_Scaffold_1280-snap-gene-0.151]

11. alpha-1,3-glucosyltransferase (doldpglcnacglcnacman(man(manman)manman)manmanmanglcglc)
   PP-Dol(-a1)GlcNAc(4-b1)GlcNAc(4-b1)Man[(6-a1)Man[(6-a1)Man(2-a1)Man](3-a1)Man(2-a1)Man](3-a1)Man(2-a1)Man(2-a1)Man(3-a1)Glc + Dolichyl beta-D-glucosyl phosphate => PP-Dol(-a1)GlcNAc(4-b1)GlcNAc(4-b1)Man[(6-a1)Man[(6-a1)Man(2-a1)Man](3-a1)Man(2-a1)Man](3-a1)Man(2-a1)Man(2-a1)Man(3-a1)Glc(3-a1)Glc + Dolichol phosphate + H+  (cytoplasm)
   Genes: COBRAProtein451 [maker_Scaffold_1675-snap-gene-0.30]

12. alpha-1,2-glucosyltransferase (doldpglcnacglcnacman(man(manman)manman)manmanmanglcglcglc)
   PP-Dol(-a1)GlcNAc(4-b1)GlcNAc(4-b1)Man[(6-a1)Man[(6-a1)Man(2-a1)Man](3-a1)Man(2-a1)Man](3-a1)Man(2-a1)Man(2-a1)Man(3-a1)Glc(3-a1)Glc + Dolichyl beta-D-glucosyl phosphate => PP-Dol(-a1)GlcNAc(4-b1)GlcNAc(4-b1)Man[(6-a1)Man[(6-a1)Man(2-a1)Man](3-a1)Man(2-a1)Man](3-a1)Man(2-a1)Man(2-a1)Man(3-a1)Glc(3-a1)Glc(2-a1)Glc + Dolichol phosphate + H+  (cytoplasm)
   Genes: COBRAProtein452 [genemark_Scaffold_721-abinit-gene-0.5]

13. dolichyl-diphosphooligosaccharide-protein glycotransferase
   protein-linked asparagine residue (N-glycosylation site) + PP-Dol(-a1)GlcNAc(4-b1)GlcNAc(4-b1)Man[(6-a1)Man[(6-a1)Man(2-a1)Man](3-a1)Man(2-a1)Man](3-a1)Man(2-a1)Man(2-a1)Man(3-a1)Glc(3-a1)Glc(2-a1)Glc => Asn(-b1)GlcNAc(4-b1)GlcNAc(4-b1)Man[(6-a1)Man[(6-a1)Man(2-a1)Man](3-a1)Man(2-a1)Man](3-a1)Man(2-a1)Man(2-a1)Man(3-a1)Glc(3-a1)Glc(2-a1)Glc + Dolichyl diphosphate + 3 H+  (cytoplasm)
   Genes: COBRAProtein448 [maker_Scaffold_551-augustus-gene-0.55] and COBRAProtein446 [maker_Scaffold_1716-snap-gene-0.12] and COBRAProtein444 [augustus_masked_Scaffold_479-abinit-gene-0.8] and COBRAProtein445 [augustus_masked_Scaffold_498-abinit-gene-0.2] and COBRAProtein443 [augustus_masked_Scaffold_175-abinit-gene-0.9] and COBRAProtein447 [maker_Scaffold_2066-augustus-gene-0.31]

14. mannosyl-oligosaccharide glucosidase (asnglcnacglcnacman(man(manman)manman)manmanmanglcglc) (glc-A)
   Asn(-b1)GlcNAc(4-b1)GlcNAc(4-b1)Man[(6-a1)Man[(6-a1)Man(2-a1)Man](3-a1)Man(2-a1)Man](3-a1)Man(2-a1)Man(2-a1)Man(3-a1)Glc(3-a1)Glc(2-a1)Glc + H2O => Asn(-b1)GlcNAc(4-b1)GlcNAc(4-b1)Man[(6-a1)Man[(6-a1)Man(2-a1)Man](3-a1)Man(2-a1)Man](3-a1)Man(2-a1)Man(2-a1)Man(3-a1)Glc(3-a1)Glc + alpha-D-glucose  (cytoplasm)
   Genes: COBRAProtein461 [maker_Scaffold_81-snap-gene-0.142]

15. glucan 1,3-alpha-glucosidase (asnglcnacglcnacman(man(manman)manman)manmanmanglc) (glc-A)
   Asn(-b1)GlcNAc(4-b1)GlcNAc(4-b1)Man[(6-a1)Man[(6-a1)Man(2-a1)Man](3-a1)Man(2-a1)Man](3-a1)Man(2-a1)Man(2-a1)Man(3-a1)Glc(3-a1)Glc + H2O => Asn(-b1)GlcNAc(4-b1)GlcNAc(4-b1)Man[(6-a1)Man[(6-a1)Man(2-a1)Man](3-a1)Man(2-a1)Man](3-a1)Man(2-a1)Man(2-a1)Man(3-a1)Glc + alpha-D-glucose  (cytoplasm)
   Genes: COBRAProtein462 [genemark_Scaffold_1781-abinit-gene-0.3]

16. glucan 1,3-alpha-glucosidase (asnglcnacglcnacman(man(manman)manman)manmanman) (glc-A)
   Asn(-b1)GlcNAc(4-b1)GlcNAc(4-b1)Man[(6-a1)Man[(6-a1)Man(2-a1)Man](3-a1)Man(2-a1)Man](3-a1)Man(2-a1)Man(2-a1)Man(3-a1)Glc + H2O => Asn(-b1)GlcNAc(4-b1)GlcNAc(4-b1)Man[(6-a1)Man[(6-a1)Man(2-a1)Man](3-a1)Man(2-a1)Man](3-a1)Man(2-a1)Man(2-a1)Man + alpha-D-glucose  (cytoplasm)
   Genes: COBRAProtein462 [genemark_Scaffold_1781-abinit-gene-0.3]

17. mannosyl-oligosaccharide 1,2-alpha-mannosidase (asnglcnacglcnacman(man(man)man)man)
   Asn(-b1)GlcNAc(4-b1)GlcNAc(4-b1)Man[(6-a1)Man[(6-a1)Man(2-a1)Man](3-a1)Man(2-a1)Man](3-a1)Man(2-a1)Man(2-a1)Man + 4 H2O => Asn(-b1)GlcNAc(4-b1)GlcNAc(4-b1)Man[(6-a1)Man[(6-a1)Man](3-a1)Man](3-a1)Man + 4 D-Mannose  (cytoplasm)
   Genes: COBRAProtein464 [genemark_Scaffold_89-abinit-gene-1.66] or COBRAProtein465 [maker_Scaffold_214-snap-gene-0.317] or COBRAProtein463 [genemark_Scaffold_243-abinit-gene-0.39]

18. mannosyl-oligosaccharide 1,3-1,6-alpha-mannosidase (asnglcnacglcnacman(man)man)
   Asn(-b1)GlcNAc(4-b1)GlcNAc(4-b1)Man[(6-a1)Man[(6-a1)Man](3-a1)Man](3-a1)Man + 2 H2O => Asn(-b1)GlcNAc(4-b1)GlcNAc(4-b1)Man[(6-a1)Man](3-a1)Man + 2 D-Mannose  (cytoplasm)
   Genes: (COBRAProtein468 [maker_Scaffold_992-snap-gene-0.178] and COBRAProtein466 [maker_Scaffold_2195-augustus-gene-0.25]) or COBRAProtein467 [maker_Scaffold_3024-augustus-gene-0.11]

19. glucan 1,3-alpha-glucosidase (asnglcnacglcnacman(man(manman)manman)manmanman) (glc-B)
   Asn(-b1)GlcNAc(4-b1)GlcNAc(4-b1)Man[(6-a1)Man[(6-a1)Man(2-a1)Man](3-a1)Man(2-a1)Man](3-a1)Man(2-a1)Man(2-a1)Man(3-a1)Glc + H2O => Asn(-b1)GlcNAc(4-b1)GlcNAc(4-b1)Man[(6-a1)Man[(6-a1)Man(2-a1)Man](3-a1)Man(2-a1)Man](3-a1)Man(2-a1)Man(2-a1)Man + beta-D-glucose  (cytoplasm)
   Genes: COBRAProtein462 [genemark_Scaffold_1781-abinit-gene-0.3]

20. glucan 1,3-alpha-glucosidase (asnglcnacglcnacman(man(manman)manman)manmanmanglc) (glc-B)
   Asn(-b1)GlcNAc(4-b1)GlcNAc(4-b1)Man[(6-a1)Man[(6-a1)Man(2-a1)Man](3-a1)Man(2-a1)Man](3-a1)Man(2-a1)Man(2-a1)Man(3-a1)Glc(3-a1)Glc + H2O => Asn(-b1)GlcNAc(4-b1)GlcNAc(4-b1)Man[(6-a1)Man[(6-a1)Man(2-a1)Man](3-a1)Man(2-a1)Man](3-a1)Man(2-a1)Man(2-a1)Man(3-a1)Glc + beta-D-glucose  (cytoplasm)
   Genes: COBRAProtein462 [genemark_Scaffold_1781-abinit-gene-0.3]

21. mannosyl-oligosaccharide glucosidase (asnglcnacglcnacman(man(manman)manman)manmanmanglcglc) (glc-B)
   Asn(-b1)GlcNAc(4-b1)GlcNAc(4-b1)Man[(6-a1)Man[(6-a1)Man(2-a1)Man](3-a1)Man(2-a1)Man](3-a1)Man(2-a1)Man(2-a1)Man(3-a1)Glc(3-a1)Glc(2-a1)Glc + H2O => Asn(-b1)GlcNAc(4-b1)GlcNAc(4-b1)Man[(6-a1)Man[(6-a1)Man(2-a1)Man](3-a1)Man(2-a1)Man](3-a1)Man(2-a1)Man(2-a1)Man(3-a1)Glc(3-a1)Glc + beta-D-glucose  (cytoplasm)
   Genes: COBRAProtein461 [maker_Scaffold_81-snap-gene-0.142]

22. dolichyl-diphosphate phosphohydrolase, EC 3.6.1.43
   Dolichyl diphosphate + H2O => Dolichol phosphate + H+ + Phosphate  (cytoplasm)
   Genes: COBRAProtein449 [maker_Scaffold_95-augustus-gene-0.62]

23. dolichyl-phosphate beta-D-mannosyltransferase
   Dolichol phosphate + GDP-D-mannose => Dolichyl phosphate D-mannose + GDP  (cytoplasm)
   Genes: COBRAProtein455 [maker_Scaffold_426-snap-gene-0.77] and COBRAProtein454 [maker_Scaffold_1309-snap-gene-0.38] and COBRAProtein453 [genemark_Scaffold_1792-abinit-gene-0.9]

24. UDP-GlcNAc:dolichyl-phosphate N-acetylglucosaminephosphotransferase
   Dolichol phosphate + 2 H+ + UDP-N-acetyl-D-glucosamine => PP-Dol(-a1)GlcNAc + UMP  (cytoplasm)
   Genes: COBRAProtein460 [maker_Scaffold_432-augustus-gene-0.14]

25. UDP-GlcNAc:dolichyl-pyrophosphoryl-GlcNAc GlcNAc transferase
   PP-Dol(-a1)GlcNAc + UDP-N-acetyl-D-glucosamine => PP-Dol(-a1)GlcNAc(4-b1)GlcNAc + H+ + UDP  (cytoplasm)
   Genes: COBRAProtein448 [maker_Scaffold_551-augustus-gene-0.55] and COBRAProtein446 [maker_Scaffold_1716-snap-gene-0.12] and COBRAProtein444 [augustus_masked_Scaffold_479-abinit-gene-0.8] and COBRAProtein445 [augustus_masked_Scaffold_498-abinit-gene-0.2] and COBRAProtein443 [augustus_masked_Scaffold_175-abinit-gene-0.9] and COBRAProtein447 [maker_Scaffold_2066-augustus-gene-0.31]

26. dolichyl-phosphate beta-glucosyltransferase, EC 2.4.1.117
   Dolichol phosphate + UDP-glucose => Dolichyl beta-D-glucosyl phosphate + UDP  (cytoplasm)
   Genes: COBRAProtein469 [maker_Scaffold_1686-snap-gene-0.38]